# Biosynthesis of nucleotide sugars - Carlito syrichta (Philippine tarsier)
KEGG pathway csyr01250
Organism: Carlito syrichta (Philippine tarsier) (Eukaryotes > Animals > Mammals > Primates)
Projected from a reference pathway through KEGG orthologs, so not all of it need apply to this organism.
Class: Pathway map

## CMP-Neu5Ac/Neu5Gc biosynthesis, animals, UDP-GlcNAc => CMP-Neu5Ac => CMP-Neu5Gc (module M00955, complete in this genome)
1) UDP-N-acetyl-alpha-D-glucosamine => N-Acetyl-D-mannosamine. UDP-N-acetyl-alpha-D-glucosamine + H2O <=> N-Acetyl-D-mannosamine + UDP (R00414, EC 3.2.1.183). Catalysed by bifunctional UDP-N-acetylglucosamine 2-epimerase / N-acetylmannosamine kinase: GNE (103265267).
2) N-Acetyl-D-mannosamine => N-Acetyl-D-mannosamine 6-phosphate. ATP + N-Acetyl-D-mannosamine <=> ADP + N-Acetyl-D-mannosamine 6-phosphate (R02705, EC 2.7.1.60). Catalysed by bifunctional UDP-N-acetylglucosamine 2-epimerase / N-acetylmannosamine kinase: GNE.
3) N-Acetyl-D-mannosamine 6-phosphate => N-Acetylneuraminate 9-phosphate. N-Acetylneuraminate 9-phosphate + Orthophosphate <=> N-Acetyl-D-mannosamine 6-phosphate + Phosphoenolpyruvate + H2O (R04435, EC 2.5.1.56, 2.5.1.57). Catalysed by sialic acid synthase: NANS (103273474).
4) N-Acetylneuraminate 9-phosphate => N-Acetylneuraminate. N-Acetylneuraminate 9-phosphate + H2O <=> N-Acetylneuraminate + Orthophosphate (R01805, EC 3.1.3.29). Catalysed by N-acylneuraminate-9-phosphatase: NANP (103271162).
5) N-Acetylneuraminate <=> CMP-N-acetylneuraminate. CTP + N-Acetylneuraminate <=> Diphosphate + CMP-N-acetylneuraminate (R01117, EC 2.7.7.43). Catalysed by N-acylneuraminate/3-deoxy-D-glycero-D-galacto-nononate cytidylyltransferase: 103255168.
6) CMP-N-acetylneuraminate <=> CMP-N-glycoloylneuraminate. CMP-N-acetylneuraminate + 2 Ferrocytochrome b5 + Oxygen + 2 H+ <=> CMP-N-glycoloylneuraminate + 2 Ferricytochrome b5 + H2O (R01115, EC 1.14.18.2). Catalysed by CMP-N-acetylneuraminate monooxygenase: 103253452.

## UDP-GlcNAc biosynthesis, eukaryotes, Fru-6P => UDP-GlcNAc (module M00892, complete in this genome)
1) D-Fructose 6-phosphate => D-Glucosamine 6-phosphate. L-Glutamine + D-Fructose 6-phosphate <=> L-Glutamate + D-Glucosamine 6-phosphate (R00768, EC 2.6.1.16). Catalysed by glutamine---fructose-6-phosphate transaminase (isomerizing): 103251484, GFPT1 (103262184).
2) D-Glucosamine 6-phosphate => N-Acetyl-D-glucosamine 6-phosphate. Acetyl-CoA + D-Glucosamine 6-phosphate <=> CoA + N-Acetyl-D-glucosamine 6-phosphate (R02058, EC 2.3.1.4). Catalysed by glucosamine-phosphate N-acetyltransferase: GNPNAT1 (103275753).
3) N-Acetyl-D-glucosamine 6-phosphate <=> N-Acetyl-alpha-D-glucosamine 1-phosphate (R08193, EC 5.4.2.3). Catalysed by phosphoacetylglucosamine mutase: PGM3 (103260464).
4) N-Acetyl-alpha-D-glucosamine 1-phosphate => UDP-N-acetyl-alpha-D-glucosamine. UTP + N-Acetyl-alpha-D-glucosamine 1-phosphate <=> Diphosphate + UDP-N-acetyl-alpha-D-glucosamine (R00416, EC 2.7.7.23). Catalysed by UDP-N-acetylglucosamine/UDP-N-acetylgalactosamine diphosphorylase: UAP1L1 (103249235), UAP1 (103274629).

## UDP-Glc biosynthesis, Glc => UDP-Glc (module M00549, complete in this genome)
1) alpha-D-Glucose => alpha-D-Glucose 6-phosphate. ATP + alpha-D-Glucose <=> ADP + alpha-D-Glucose 6-phosphate (R01786, EC 2.7.1.1, 2.7.1.2). Catalysed by hexokinase: HK3 (103265048), HK2 (103267272), HK1 (103275697), HKDC1 (103275707); glucokinase: GCK (103259589).
2) alpha-D-Glucose 6-phosphate => D-Glucose 1-phosphate. D-Glucose 1-phosphate <=> alpha-D-Glucose 6-phosphate (R00959, EC 5.4.2.2). Catalysed by phosphoglucomutase: PGM1 (103262854); phosphoglucomutase / phosphopentomutase: PGM2 (103270301).
3) D-Glucose 1-phosphate => UDP-glucose. UTP + D-Glucose 1-phosphate <=> Diphosphate + UDP-glucose (R00289, EC 2.7.7.9). Catalysed by UTP--glucose-1-phosphate uridylyltransferase: UGP2 (103249298).

## GDP-Man biosynthesis, Man => GDP-Man (module M01015, complete in this genome)
1) D-Mannose => D-Mannose 6-phosphate. ATP + D-Mannose <=> ADP + D-Mannose 6-phosphate (R01326, EC 2.7.1.1). Catalysed by hexokinase: HK3, HK2, HK1, HKDC1.
2) D-Mannose 6-phosphate <=> D-Mannose 1-phosphate (R01818, EC 5.4.2.8). Catalysed by phosphomannomutase: PMM1 (103249821), PMM2 (103260028).
3) D-Mannose 1-phosphate => GDP-mannose. GTP + D-Mannose 1-phosphate <=> Diphosphate + GDP-mannose (R00885, EC 2.7.7.13). Catalysed by mannose-1-phosphate guanylyltransferase: GMPPA (103261258), GMPPB (103265510).

## UDP-Gal biosynthesis, Gal => UDP-Gal (module M00554, complete in this genome)
1) alpha-D-Galactose => alpha-D-Galactose 1-phosphate. ATP + alpha-D-Galactose <=> ADP + alpha-D-Galactose 1-phosphate (R01092, EC 2.7.1.6). Catalysed by galactokinase: GALK1 (103252763).
2) alpha-D-Galactose 1-phosphate => UDP-alpha-D-galactose. UDP-glucose + alpha-D-Galactose 1-phosphate <=> D-Glucose 1-phosphate + UDP-alpha-D-galactose (R00955, EC 2.7.7.12). Catalysed by UDPglucose--hexose-1-phosphate uridylyltransferase: GALT (103273378).

## GDP-L-Fuc biosynthesis, GDP-Man => GDP-L-Fuc (module M01016, complete in this genome)
1) GDP-mannose => GDP-4-dehydro-6-deoxy-D-mannose. GDP-mannose <=> GDP-4-dehydro-6-deoxy-D-mannose + H2O (R00888, EC 4.2.1.47). Catalysed by GDPmannose 4,6-dehydratase: 103261063.
2) GDP-4-dehydro-6-deoxy-D-mannose => GDP-L-fucose. GDP-L-fucose + NADP+ <=> GDP-4-dehydro-6-deoxy-D-mannose + NADPH + H+ (R05692, EC 1.1.1.271). Catalysed by GDP-L-fucose synthase: GFUS (103259047).

## GDP-L-Fuc biosynthesis, L-Fuc => GDP-L-Fuc (module M01001, complete in this genome)
1) L-Fucose => L-Fucose 1-phosphate. ATP + L-Fucose <=> ADP + L-Fucose 1-phosphate (R03161, EC 2.7.1.52). Catalysed by fucokinase: FCSK (103265659).
2) L-Fucose 1-phosphate => GDP-L-fucose. GTP + L-Fucose 1-phosphate <=> Diphosphate + GDP-L-fucose (R01951, EC 2.7.7.30). Catalysed by fucose-1-phosphate guanylyltransferase: FPGT (103261653).

## UDP-Xyl/L-Ara biosynthesis, UDP-Glc => UDP-Xyl => UDP-L-Ala (module M00997, partly present)
1) UDP-glucose => UDP-glucuronate. UDP-glucose + H2O + 2 NAD+ <=> UDP-glucuronate + 2 NADH + 2 H+ (R00286, EC 1.1.1.22). Catalysed by UDPglucose 6-dehydrogenase: UGDH (103272295).
2) UDP-glucuronate => UDP-D-xylose. UDP-glucuronate <=> UDP-D-xylose + CO2 (R01384, EC 4.1.1.35). Catalysed by UDP-glucuronate decarboxylase: UXS1 (103270038).
3) UDP-D-xylose <=> UDP-L-arabinose. Reaction R01473. No gene is listed for this step.

## Further reactions
* dTDP-glucose => dTDP-4-oxo-6-deoxy-D-glucose. dTDP-glucose <=> dTDP-4-oxo-6-deoxy-D-glucose + H2O (R06513, EC 4.2.1.46). Catalysed by dTDP-glucose 4,6-dehydratase: TGDS (103261852).
* D-Fructose 6-phosphate <=> D-Mannose 6-phosphate. D-Mannose 6-phosphate <=> D-Fructose 6-phosphate (R00772, EC 5.3.1.8). Catalysed by mannose-6-phosphate isomerase: MPI (103266563).
* N-Acetyl-alpha-D-galactosamine 1-phosphate => UDP-N-acetyl-D-galactosamine. UTP + N-Acetyl-alpha-D-galactosamine 1-phosphate <=> Diphosphate + UDP-N-acetyl-D-galactosamine (R10183, EC 2.7.7.83). Catalysed by UDP-N-acetylglucosamine/UDP-N-acetylgalactosamine diphosphorylase: UAP1L1, UAP1.
* D-Mannose 6-phosphate => 3-Deoxy-D-glycero-D-galacto-non-2-ulopyranosonate 9-phosphate. Phosphoenolpyruvate + D-Mannose 6-phosphate + H2O <=> 3-Deoxy-D-glycero-D-galacto-non-2-ulopyranosonate 9-phosphate + Orthophosphate (R11439, EC 2.5.1.132). Catalysed by sialic acid synthase: NANS.
* 3-Deoxy-D-glycero-D-galacto-non-2-ulopyranosonate => CMP-3-deoxy-D-glycero-D-galacto-non-2-ulopyranosonate. CTP + 3-Deoxy-D-glycero-D-galacto-non-2-ulopyranosonate <=> Diphosphate + CMP-3-deoxy-D-glycero-D-galacto-non-2-ulopyranosonate (R11441, EC 2.7.7.92). Catalysed by N-acylneuraminate/3-deoxy-D-glycero-D-galacto-nononate cytidylyltransferase: 103255168.
* myo-Inositol => D-Glucuronate. myo-Inositol + Oxygen <=> D-Glucuronate + H2O (R01184, EC 1.13.99.1). Catalysed by inositol oxygenase: MIOX (103249386).
* N-Acetyl-D-glucosamine => N-Acetyl-D-glucosamine 6-phosphate. ATP + N-Acetyl-D-glucosamine <=> ADP + N-Acetyl-D-glucosamine 6-phosphate (R01201, EC 2.7.1.59). Catalysed by N-acetylglucosamine kinase: NAGK (103261150).
* UDP-glucose <=> UDP-alpha-D-galactose (R00291, EC 5.1.3.2). Catalysed by UDP-glucose 4-epimerase: GALE (103264479).
* alpha-D-Glucose 6-phosphate <=> D-Fructose 6-phosphate (R13199, EC 5.3.1.9). Catalysed by glucose-6-phosphate isomerase: GPI (103269859).
* D-Fructose => D-Fructose 6-phosphate. ATP + D-Fructose <=> ADP + D-Fructose 6-phosphate (R00760, EC 2.7.1.1). Catalysed by hexokinase: HK3, HK2, HK1, HKDC1.
* D-Glucosamine => D-Glucosamine 6-phosphate. ATP + D-Glucosamine <=> ADP + D-Glucosamine 6-phosphate (R01961, EC 2.7.1.1). Catalysed by hexokinase: HK3, HK2, HK1, HKDC1.
* N-Acetyl-D-galactosamine => N-Acetyl-alpha-D-galactosamine 1-phosphate. N-Acetyl-D-galactosamine + ATP <=> N-Acetyl-alpha-D-galactosamine 1-phosphate + ADP (R08967, EC 2.7.1.157). Catalysed by N-acetylgalactosamine kinase: GALK2 (103272381).

## Modules complete in this genome
* UDP-Glc biosynthesis, Glc => UDP-Glc (M00549)
* UDP-Gal biosynthesis, Gal => UDP-Gal (M00554)
* UDP-GlcNAc biosynthesis, eukaryotes, Fru-6P => UDP-GlcNAc (M00892)
* CMP-Neu5Ac/Neu5Gc biosynthesis, animals, UDP-GlcNAc => CMP-Neu5Ac => CMP-Neu5Gc (M00955)
* GDP-L-Fuc biosynthesis, GDP-Man => GDP-L-Fuc (M01016)
* UDP-GlcNAc biosynthesis, GlcNAc => UDP-GlcNAc (M01003)
* GDP-Man biosynthesis, Man => GDP-Man (M01015)
* GDP-L-Fuc biosynthesis, L-Fuc => GDP-L-Fuc (M01001)
* GDP-Man biosynthesis, Fru-6P => GDP-Man (M01000)
